AGORA2 Paenibacillus sp HGF7: Unassigned
Organism: Paenibacillus sp HGF7
5 reactions and 6 genes.
Reactions are grouped by the subsystem they have in other AGORA2 strains.

1. Propanoate:CoA ligase (AMP-forming) irreversible
   ATP + proton + Propionate -> Propinol adenylate + Diphosphate  (cytoplasm)
   Genes: HMPREF9413_RS14360 or HMPREF9413_RS06575

2. Propinol Adenylate:Coa Ligase (AMP-Forming) Ec:6.2.1.17 Ec:6.2.1.1
   Propinol adenylate + Coenzyme A <-> AMP + proton + Propanoyl-CoA  (cytoplasm)
   Genes: HMPREF9413_RS06575 or HMPREF9413_RS14360
   MetaNetX MNXR5630

3. ATP:(R)-Glycerate 3-Phosphotransferase Ec:2.7.1.31
   ATP + D-glycerate -> 3-Phospho-D-glycerate + ADP + proton  (cytoplasm)
   Genes: HMPREF9413_RS12390 or HMPREF9413_RS06950 or HMPREF9413_RS06970
   MetaNetX MNXR2756

4. Isocitrate:NADP+ Oxidoreductase (Decarboxylating) Ec:1.1.1.42
   Isocitrate + Nicotinamide adenine dinucleotide phosphate <-> oxalatosuccinate(3-) + proton + Nicotinamide adenine dinucleotide phosphate - reduced  (cytoplasm)
   Genes: HMPREF9413_RS25735
   KEGG R01899; MetaNetX MNXR105340

5. Oxalosuccinate:NADP+ Oxidoreductase (Decarboxylating) Ec:1.1.1.42
   oxalatosuccinate(3-) + proton -> 2-Oxoglutarate + Carbon dioxide  (cytoplasm)
   Genes: HMPREF9413_RS25735
   KEGG R00268; MetaNetX MNXR105305

Genes: HMPREF9413_RS25735, HMPREF9413_RS06575, HMPREF9413_RS14360, HMPREF9413_RS12390, HMPREF9413_RS06950, HMPREF9413_RS06970